tarmodel3 (hongzhonglu/AlphaGEM): Nitrogen metabolism
Organism: an organism or community that the file does not name
7 reactions and 5 genes.

- carbon dioxide + H2O ⇌ bicarbonate + H+ in the mitochondrion. bicarbonate formation, no gene assigned.
- carbon dioxide + H2O ⇌ bicarbonate + H+ in the nucleus. bicarbonate formation, no gene assigned.
- carbon dioxide + H2O ⇌ bicarbonate + H+ in the cytosol. bicarbonate formation, encoded by Q5AJ71.
- carbon dioxide + H2O ⇌ bicarbonate + H+ in the extracellular space. bicarbonate formation, no gene assigned.
- NADH + 2 oxygen + 2 nitric oxide → H+ + NAD + 2 nitrate in the cytosol. nitric oxide, NADH2:oxygen oxidoreductase (EC 1.14.12.17), encoded by A0A1D8PU81 or Q59MV6 or Q59MV9. added after new annotation (PR #142) | MetaNetX ID curated (PR #220) | KEGG ID curated (PR #220)
- NADPH + 2 oxygen + 2 nitric oxide → H+ + NADP(+) + 2 nitrate in the cytosol. nitric oxide, NADPH2:oxygen oxidoreductase (EC 1.14.12.17), encoded by A0A1D8PU81 or Q59MV6 or Q59MV9. added after new annotation (PR #142)
- FMNH2 + oxygen + Ethylnitronate ⇌ acetaldehyde + FMN + 2 H+ + H2O + Nitrite in the cytosol. ethylnitronate:oxygen 2-oxidoreductase (nitrite-forming) (EC 1.13.12.16), encoded by A0A1D8PRG2. added after new annotation (PR #142)